Tryptophan metabolism in Streptococcus mutans 66 2A
Subsystem of AGORA2 Streptococcus mutans 66 2A, a genome-scale metabolic model of Streptococcus mutans 66 2A, version 2.01. It holds 15 reactions and 15 genes.

- 5-hydroxy-L-tryptophan + H+ => CO2 + Serotonin in the cytosol. 5-Hydroxy-L-Tryptophan Decarboxy-Lyase (EC 4.1.1.28), encoded by WP_002304516.1 or SMU94_RS04015.
- 5-hydroxykynurenine + H+ => 5-Hydroxykynurenamine + CO2 in the cytosol. 5-Hydroxykynurenamine Decarboxy-Lyase (EC 4.1.1.28), encoded by SMU94_RS04015 or WP_002304516.1.
- 2 Acetyl-CoA <=> Acetoacetyl-CoA + CoA in the cytosol. Acetyl Coenzyme A C-Acetyltransferase (EC 2.3.1.9), no gene assigned.
- chorismate + L-glutamine => anthranilate + L-glutamate + H+ + Pyruvate in the cytosol. anthranilate synthase (EC 4.1.3.27), encoded by 857111.3.1390_1.peg.
- anthranilate + 5-Phospho-alpha-D-ribose 1-diphosphate => Diphosphate + N-(5-Phospho-D-ribosyl)anthranilate in the cytosol. anthranilate phosphoribosyltransferase (EC 2.4.2.18), encoded by 857111.3.1388_5.peg.
- N-(5-Phospho-D-ribosyl)anthranilate <=> 1-(2-Carboxyphenylamino)-1-deoxy-D-ribulose 5-phosphate in the cytosol. phosphoribosylanthranilate isomerase (EC 5.3.1.24), encoded by 857111.3.1386_6.peg.
- 1-(2-Carboxyphenylamino)-1-deoxy-D-ribulose 5-phosphate + H+ => C-(3-Indolyl)-glycerol 3-phosphate + CO2 + H2O in the cytosol. indole-3-glycerol-phosphate synthase (EC 4.1.1.48), encoded by 857111.3.1387_9.peg.
- C-(3-Indolyl)-glycerol 3-phosphate + L-serine => Glyceraldehyde 3-phosphate + H2O + L-tryptophan in the cytosol. tryptophan synthase (indoleglycerol phosphate) (EC 4.2.1.20), encoded by 857111.3.1384_10.peg or 857111.3.1385_11.peg.
- C-(3-Indolyl)-glycerol 3-phosphate <=> Glyceraldehyde 3-phosphate + Indole in the cytosol. (1S,2R)-1-C-(indol-3-yl)glycerol 3-phosphate (EC 4.2.1.20), encoded by SMU94_RS02530 and SMU94_RS02535.
- Indole + L-serine => H2O + L-tryptophan in the cytosol. tryptophan synthase (indole) (EC 4.2.1.122, 4.2.1.20), encoded by SMU94_RS02530 and SMU94_RS02535.
- H+ + L-tryptophan => CO2 + Tryptamine in the cytosol. L-Tryptophan Decarboxy-Lyase (EC 4.1.1.28), encoded by SMU94_RS04015 or WP_002304516.1.
- chorismate + Ammonium => anthranilate + H2O + H+ + Pyruvate in the cytosol. anthranilate synthase 2 (EC 4.1.3.27), encoded by SMU94_RS02505 and SMU94_RS02510.
- 5-(beta-Formylethyl)-4,6-dihydroxypicolinate + H2O + NADP+ <=> 5-(beta-Carboxyethyl)-4,6-dihydroxypicolinate + 2 H+ + NADPH in the cytosol. 5-(2-Formylethyl)-4,6-dihydroxypicolinate: NADP+ Oxidoreductase, encoded by SMU94_RS08920 or WP_002286702.1.
- 5-(beta-Formylethyl)-4,6-dihydroxypicolinate + H2O + NAD+ <=> 5-(beta-Carboxyethyl)-4,6-dihydroxypicolinate + 2 H+ + NADH in the cytosol. 5-(2-Formylethyl)-4,6-dihydroxypicolinate: NAD+ Oxidoreductase, encoded by SMU94_RS08920 or WP_002286702.1.
- 3-Hydroxy-L-glutamate + H+ <=> 4-Amino-3-hydroxybutanoate + CO2 in the cytosol. 3-Hydroxy-L-glutamate 1-carboxy-lyase, encoded by SMU94_RS05415.

Genes: WP_002304516.1, SMU94_RS04015, 857111.3.1388_5.peg, 857111.3.1390_1.peg, SMU94_RS02505, SMU94_RS02510, SMU94_RS08920, WP_002286702.1, SMU94_RS05415, 857111.3.1387_9.peg, 857111.3.1386_6.peg, 857111.3.1384_10.peg, 857111.3.1385_11.peg, SMU94_RS02530, SMU94_RS02535